SGB_006 (petemeng/metagenomics-best-practices): CMP-legionaminate biosynthesis I
Organism: an organism or community that the file does not name
3 reactions and 3 genes.

reaction | equation | compartment | EC | gene rule | PMID
rxn00555_c0: L-glutamine:D-fructose-6-phosphate isomerase (deaminating) | L-Glutamine + D-fructose-6-phosphate ⇌ L-Glutamate + D-Glucosamine phosphate | cytosol | 2.6.1.16 | SGB_006__k141_44394_5 | -
rxn15064_c0: L-glutamine:D-fructose-6-phosphate isomerase (deaminating) | L-Glutamine + 6-O-phosphonato-beta-D-fructofuranose ⇌ L-Glutamate + D-Glucosamine phosphate | cytosol | 2.6.1.16 | SGB_006__k141_44394_5 | -
rxn01485_c0: D-Glucosamine 1-phosphate 1,6-phosphomutase | D-Glucosamine1-phosphate ⇌ D-Glucosamine phosphate | cytosol | 5.4.2.10 | SGB_006__k141_37410_2 or SGB_006__k141_42715_6 | -

Genes: SGB_006__k141_44394_5, SGB_006__k141_37410_2, SGB_006__k141_42715_6